Glycolysis/gluconeogenesis in Streptococcus agalactiae FSL S3 654
Subsystem of AGORA2 Streptococcus agalactiae FSL S3 654, a genome-scale metabolic model of Streptococcus agalactiae FSL S3 654, version 2.01. It holds 33 reactions and 53 genes.

1. 6-phospho-beta-glucosidase, EC 3.2.1.86
   H2O + Salicin 6-phosphate → 2-(Hydroxymethyl)phenol + D-Glucose 6-phosphate  (cytosol)
   Genes: SAG0009_RS0112080 or WP_000215678.1 or SAG0009_RS0109130 or WP_000989487.1
   MetaNetX MNXR68225

2. alpha-D-Glucose 6-phosphate ketol-isomerase, EC 5.3.1.9
   D-Glucose 6-phosphate ⇌ beta-D-glucose 6-phosphate  (cytosol)
   Genes: SAG0009_RS0102375 or QOR44_RS02235 [WP_000148892.1]
   MetaNetX MNXR69084

3. beta-D-Glucose 6-phosphate ketol-isomerase, EC 5.3.1.9
   beta-D-glucose 6-phosphate ⇌ D-Fructose 6-phosphate  (cytosol)
   Genes: QOR44_RS02235 [WP_000148892.1] or SAG0009_RS0102375
   MetaNetX MNXR82946

4. Phosphofructokinase, EC 2.7.1.11
   ATP + D-Fructose 6-phosphate → ADP + D-Fructose 1,6-bisphosphate + H+  (cytosol)
   Genes: 1154773.3.674_22.peg
   MetaNetX MNXR102507

5. Fructose-Bisphosphate Aldolase, EC 4.1.2.13
   D-Fructose 1,6-bisphosphate ⇌ Dihydroxyacetone phosphate + Glyceraldehyde 3-phosphate  (cytosol)
   Genes: 1154773.3.1834_5.peg
   Rhea 14732; KEGG R01068; MetaNetX MNXR99459

6. Triose-Phosphate Isomerase, EC 5.3.1.1
   Dihydroxyacetone phosphate ⇌ Glyceraldehyde 3-phosphate  (cytosol)
   Genes: 1154773.3.2100_45.peg
   KEGG R01015; MetaNetX MNXR104918

7. glyceraldehyde-3-phosphate dehydrogenase (NADP+) irreversible
   Glyceraldehyde 3-phosphate + H2O + NADP+ → 3-Phospho-D-glycerate + 2 H+ + NADPH  (cytosol)
   Genes: SAG0009_RS0109285

8. Phosphoglycerate Kinase, EC 2.7.2.3
   3-Phospho-D-glycerate + ATP ⇌ 3-Phospho-D-glyceroyl phosphate + ADP  (cytosol)
   Genes: 1154773.3.249_30.peg
   Rhea 14804; KEGG R01512; MetaNetX MNXR102538

9. Glyceraldehyde-3-Phosphate Dehydrogenase, EC 1.2.1.12, 1.2.1.59
   Glyceraldehyde 3-phosphate + NAD+ + phosphate ⇌ 3-Phospho-D-glyceroyl phosphate + H+ + NADH  (cytosol)
   Genes: 1154773.3.2139_11.peg
   Rhea 10303; KEGG R01061; MetaNetX MNXR100040

10. D-Glyceraldehyde-3-phosphate:NADP+ oxidoreductase(phosphorylating), EC 1.2.1.13, 1.2.1.59
   Glyceraldehyde 3-phosphate + NADP+ + phosphate ⇌ 3-Phospho-D-glyceroyl phosphate + H+ + NADPH  (cytosol)
   Genes: 1154773.3.1766_12.peg
   MetaNetX MNXR50925

11. Phosphoglycerate Mutase, EC 5.4.2.1, 5.4.2.11, 5.4.2.12
   D-Glycerate 2-phosphate ⇌ 3-Phospho-D-glycerate  (cytosol)
   Genes: 1154773.3.2101_33.peg
   Rhea 15904; KEGG R01518; MetaNetX MNXR102547

12. Fructose-Bisphosphatase, EC 3.1.3.11
   D-Fructose 1,6-bisphosphate + H2O → D-Fructose 6-phosphate + phosphate  (cytosol)
   Genes: 1154773.3.794_9.peg
   MetaNetX MNXR99465

13. Glucose-6-Phosphate Isomerase, EC 5.3.1.9
   D-Glucose 6-phosphate ⇌ D-Fructose 6-phosphate  (cytosol)
   Genes: 1154773.3.448_27.peg
   MetaNetX MNXR102535

14. Phosphoglucomutase, EC 5.4.2.2, 5.4.2.5, 5.4.2.8
   D-Glucose 1-phosphate ⇌ D-Glucose 6-phosphate  (cytosol)
   Genes: WP_001106848.1 or SAG0009_RS0104080 or WP_000222540.1
   KEGG R08639; MetaNetX MNXR102548

15. Salicin 6 phosphate glucohydrolase, EC 3.2.1.86
   H2O + Salicin 6-phosphate → 2-(Hydroxymethyl)phenol + beta-D-glucose 6-phosphate  (cytosol)
   Genes: (SAG0009_RS0109130 or WP_000989487.1 or SAG0009_RS0112080 or WP_000215678.1) or (WP_000989487.1 or SAG0009_RS0109130 or WP_000215678.1 or SAG0009_RS0112080)
   MetaNetX MNXR54928

16. Arbutin 6-phosphate glucohydrolase, EC 3.2.1.86
   Arbutin 6-phosphate + H2O → D-Glucose 6-phosphate + Hydroquinone  (cytosol)
   Genes: SAG0009_RS0109130 or WP_000989487.1 or SAG0009_RS0112080 or WP_000215678.1
   MetaNetX MNXR80352

17. Arbutin 6-phosphate glucohydrolase, EC 3.2.1.86
   Arbutin 6-phosphate + H2O → beta-D-glucose 6-phosphate + Hydroquinone  (cytosol)
   Genes: (SAG0009_RS0112080 or WP_000215678.1 or SAG0009_RS0109130 or WP_000989487.1) or (WP_000989487.1 or SAG0009_RS0109130 or WP_000215678.1 or SAG0009_RS0112080)
   MetaNetX MNXR79708

18. Acetyl Coenzyme A Synthetase, EC 6.2.1.1
   Acetate + ATP + CoA → Acetyl-CoA + AMP + Diphosphate  (cytosol)
   Rhea 23179; KEGG R00235; MetaNetX MNXR95413

19. pyruvate dehydrogenase (dihydrolipoamide) reversible, EC 2.3.1.12
   S-Acetyldihydrolipoamide + CoA ⇌ Acetyl-CoA + dihydrolipoamide  (cytosol)
   Genes: SAG0009_RS0101525
   MetaNetX MNXR55828

20. pyruvate dehydrogenase (dihydrolipoamide dehydrogenase), EC 1.8.1.4
   dihydrolipoamide + NAD+ → H+ + lipoamide + NADH  (cytosol)
   Genes: SAG0009_RS0101520 or SAG0009_RS0109380
   MetaNetX MNXR55548

21. alcohol dehydrogenase (ethanol), EC 1.1.1.1, 1.1.1.71
   Ethanol + NAD+ ⇌ Acetaldehyde + H+ + NADH  (cytosol)
   Genes: (SAG0009_RS0104845 or WP_001200715.1 or SAG0009_RS0104840) or (SAG0009_RS0104840 or SAG0009_RS0104845 or WP_001200715.1)
   Rhea 25293; KEGG R00754; MetaNetX MNXR95725

22. 6-phospho-beta-glucosidase, EC 3.2.1.86
   6-Phospho-beta-D-glucosyl-(1,4)-D-glucose + H2O → D-Glucose 6-phosphate + D-glucose  (cytosol)
   Genes: (SAG0009_RS0112080 or WP_000215678.1 or SAG0009_RS0109130 or WP_000989487.1) or (WP_000215678.1 or SAG0009_RS0112080 or WP_000989487.1 or SAG0009_RS0109130)
   MetaNetX MNXR93692

23. aldose 1-epimerase (glucose), reversible, EC 5.1.3.3
   beta D-glucose ⇌ D-glucose  (cytosol)
   Genes: QOR44_RS02455 [WP_000119699.1] or SAG0009_RS0106405
   MetaNetX MNXR93728

24. Hexokinase (D-Glucose:ATP), EC 2.7.1.1, 2.7.1.2
   ATP + D-glucose → ADP + D-Glucose 6-phosphate + H+  (cytosol)
   Genes: SAG0009_RS0106185 or QOR44_RS02610 [WP_000038547.1]
   Rhea 17828; KEGG R00299; MetaNetX MNXR100612

25. Enolase, EC 4.2.1.11
   D-Glycerate 2-phosphate ⇌ H2O + Phosphoenolpyruvate  (cytosol)
   Genes: 1154773.3.2241_3.peg
   Rhea 10167; KEGG R00658; MetaNetX MNXR97932

26. Pyruvate Kinase, EC 2.7.1.40
   ADP + H+ + Phosphoenolpyruvate → ATP + Pyruvate  (cytosol)
   Genes: 1154773.3.673_36.peg
   Rhea 18160; KEGG R00200; MetaNetX MNXR103371

27. L-Lactate Dehydrogenase, EC 1.1.1.27
   L-lactate + NAD+ ⇌ H+ + NADH + Pyruvate  (cytosol)
   Genes: (WP_000197053.1 or SAG0009_RS0103460 or QOR44_RS04470 [WP_000127487.1] or SAG0009_RS0109625) or (SAG0009_RS0109625 or SAG0009_RS0103460 or QOR44_RS04470 [WP_000127487.1] or WP_000197053.1)
   Rhea 23447; KEGG R00703; MetaNetX MNXR101040

28. Pyruvate,phosphate dikinase., EC 2.7.9.1
   ATP + phosphate + Pyruvate → AMP + H+ + Phosphoenolpyruvate + Diphosphate  (cytosol)
   Genes: WP_001872076.1 or SAG0009_RS0100340 or SAG0009_RS0100335
   MetaNetX MNXR4389

29. phosphoenolpyruvate synthase, EC 2.7.9.2
   ATP + H2O + Pyruvate → AMP + 2 H+ + Phosphoenolpyruvate + phosphate  (cytosol)
   Genes: WP_001872075.1
   MetaNetX MNXR4414

30. fructose-1-phosphate kinase, EC 2.7.1.56
   ATP + D-Fructose 1-phosphate → ADP + D-Fructose 1,6-bisphosphate + H+  (cytosol)
   Genes: (SAG0009_RS0106490 or WP_000604242.1 or WP_000604235.1 or SAG0009_RS0100945 or SAG0009_RS0106525) and (WP_000640762.1 or SAG0009_RS0106490 or SAG0009_RS0108540 or WP_017771100.1)
   MetaNetX MNXR2301

31. glucose-1-phosphate adenylyltransferase, EC 2.7.7.27
   ATP + D-Glucose 1-phosphate + H+ → ADP alpha-D-glucoside(2-) + Diphosphate  (cytosol)
   Genes: unknown gene and (SAG0009_RS0109880 or QOR44_RS04090 [WP_000787289.1])
   MetaNetX MNXR33815

32. ATPD-glucose 6-phosphotransferase, EC 2.7.1.1
   ATP + beta D-glucose → ADP + beta-D-glucose 6-phosphate + H+  (cytosol)
   Genes: QOR44_RS02610 [WP_000038547.1] or SAG0009_RS0106185
   MetaNetX MNXR5673

33. Phosphofructokinase, EC 2.7.1.11
   ATP + D-Tagatose 6-phosphate → ADP + H+ + D-Tagatose 1,6-biphosphate  (cytosol)
   Genes: ((SAG0009_RS0106490 or WP_000604242.1 or WP_000604235.1 or SAG0009_RS0100945 or SAG0009_RS0106525) and (SAG0009_RS0108540 or WP_000640762.1 or SAG0009_RS0106490 or WP_017771100.1)) or (SAG0009_RS0103545 or WP_017767829.1) or SAG0009_RS0110020 or WP_017644088.1
   MetaNetX MNXR4173